Riboflavin metabolism - Streptococcus agalactiae A909 (serotype Ia)
KEGG pathway sak00740
Organism: Streptococcus agalactiae A909 (serotype Ia) (Prokaryotes > Bacteria > Bacilli > Streptococcus)
Projected from a reference pathway through KEGG orthologs, so not all of it need apply to this organism.
Class: Metabolism > Metabolism of cofactors and vitamins

## Riboflavin biosynthesis, plants and bacteria, GTP => riboflavin/FMN/FAD (module M00125, complete in this genome)
1. GTP => 2,5-Diamino-6-(5-phospho-D-ribosylamino)pyrimidin-4(3H)-one. GTP + 4 H2O <=> Formate + 2,5-Diamino-6-(5-phospho-D-ribosylamino)pyrimidin-4(3H)-one + 2 Orthophosphate (R00425, EC 3.5.4.25). Catalysed by 3,4-dihydroxy 2-butanone 4-phosphate synthase / GTP cyclohydrolase II: ribBA (SAK_0874).
2. 2,5-Diamino-6-(5-phospho-D-ribosylamino)pyrimidin-4(3H)-one => 5-Amino-6-(5'-phosphoribosylamino)uracil. 2,5-Diamino-6-(5-phospho-D-ribosylamino)pyrimidin-4(3H)-one + H2O <=> 5-Amino-6-(5'-phosphoribosylamino)uracil + Ammonia (R03459, EC 3.5.4.26). Catalysed by diaminohydroxyphosphoribosylaminopyrimidine deaminase / 5-amino-6-(5-phosphoribosylamino)uracil reductase: ribD (SAK_0872).
3. 5-Amino-6-(5'-phosphoribosylamino)uracil => 5-Amino-6-(5'-phospho-D-ribitylamino)uracil. 5-Amino-6-(5'-phospho-D-ribitylamino)uracil + NADP+ <=> 5-Amino-6-(5'-phosphoribosylamino)uracil + NADPH + H+ (R03458, EC 1.1.1.193). Catalysed by diaminohydroxyphosphoribosylaminopyrimidine deaminase / 5-amino-6-(5-phosphoribosylamino)uracil reductase: ribD.
4. 5-Amino-6-(5'-phospho-D-ribitylamino)uracil => 5-Amino-6-(1-D-ribitylamino)uracil. 5-Amino-6-(5'-phospho-D-ribitylamino)uracil + H2O <=> 5-Amino-6-(1-D-ribitylamino)uracil + Orthophosphate (R07280, EC 3.1.3.104). Catalysed by 5-amino-6-(5-phospho-D-ribitylamino)uracil phosphatase: SAK_0436.
5. New starting compound: D-Ribulose 5-phosphate => L-3,4-Dihydroxybutan-2-one 4-phosphate. D-Ribulose 5-phosphate <=> L-3,4-Dihydroxybutan-2-one 4-phosphate + Formate (R07281, EC 4.1.99.12). Catalysed by 3,4-dihydroxy 2-butanone 4-phosphate synthase / GTP cyclohydrolase II: ribBA.
6. 5-Amino-6-(1-D-ribitylamino)uracil + L-3,4-Dihydroxybutan-2-one 4-phosphate => 6,7-Dimethyl-8-(D-ribityl)lumazine. 5-Amino-6-(1-D-ribitylamino)uracil + L-3,4-Dihydroxybutan-2-one 4-phosphate <=> 6,7-Dimethyl-8-(D-ribityl)lumazine + 2 H2O + Orthophosphate (R04457, EC 2.5.1.78). Catalysed by 6,7-dimethyl-8-ribityllumazine synthase: ribE (SAK_0875).
7. 6,7-Dimethyl-8-(D-ribityl)lumazine => Riboflavin. 2 6,7-Dimethyl-8-(D-ribityl)lumazine <=> Riboflavin + 5-Amino-6-(1-D-ribitylamino)uracil (R00066, EC 2.5.1.9). Catalysed by riboflavin synthase: ribE (SAK_0873).
8. Riboflavin => FMN. ATP + Riboflavin <=> ADP + FMN (R00549, EC 2.7.1.26). Catalysed by riboflavin kinase / FMN adenylyltransferase: ribF (SAK_1092).
9. FMN => FAD. ATP + FMN <=> Diphosphate + FAD (R00161, EC 2.7.7.2). Catalysed by riboflavin kinase / FMN adenylyltransferase: ribF.

## Further reactions
- FMN => Riboflavin. FMN + H2O <=> Riboflavin + Orthophosphate (R00548, EC 3.1.3.2). Catalysed by acid phosphatase (class B): SAK_0768.
- Dimethylallyl diphosphate => Dimethylallyl phosphate. Dimethylallyl diphosphate + H2O <=> Dimethylallyl phosphate + Orthophosphate (R12896, EC 3.6.1.-). Catalysed by ADP-ribose diphosphatase: SAK_1560.
- Prenol => Dimethylallyl phosphate. Prenol + ATP <=> Dimethylallyl phosphate + ADP (R12897, EC 2.7.1.-). Catalysed by hydroxyethylthiazole kinase: thiM (SAK_0964).

## Modules complete in this genome
- Riboflavin biosynthesis, plants and bacteria, GTP => riboflavin/FMN/FAD (M00125)
